Intracellular demand in Achromobacter xylosoxidans
Subsystem of Achromobacter xylosoxidans GCA_022444285.1 (cristalzucsd/Achromobacter_xylosoxidans), a genome-scale metabolic model of Achromobacter xylosoxidans. It holds 6 reactions.
The model file names no subsystems; reactions are grouped by the subsystem or pathway that their identifiers have in BiGG, VMH, KEGG or MetaCyc, so a group may be only a fragment of its pathway.

Boundary reactions, cytoplasm, leaves the system: S-Adenosyl-4-methylthio-2-oxobutanoate; 5'-deoxyribose; Oxamate; Aminoacetaldehyde; P-Cresol; (2R,4S)-2-methyl-2,3,3,4-tetrahydroxytetrahydrofuran.